One subsystem of iCyj826 (Fxe/biomodels), a genome-scale metabolic model of an organism or community that the file does not name: 3 reactions and 1 gene.
The model file names no subsystems; reactions are grouped by the subsystem or pathway that their identifiers have in BiGG, VMH, KEGG or MetaCyc, so a group may be only a fragment of its pathway.

- Acetyl-CoA + OPC6-CoA ⇌ CoA + 3-Oxo-OPC8-CoA in the cytosol. rxn07681 (EC 2.3.1.16), encoded by Cyan7822_1326.
- Acetyl-CoA + OPC4-CoA ⇌ CoA + 3-Oxo-OPC6-CoA in the cytosol. rxn07685 (EC 2.3.1.16), encoded by Cyan7822_1326.
- Acetyl-CoA + (+)-7-Isojasmonic acid CoA ⇌ CoA + 3-Oxo-OPC4-CoA in the cytosol. rxn07689 (EC 2.3.1.16), encoded by Cyan7822_1326.

Subsystem: alpha-Linolenic acid metabolism